Glyoxylate and dicarboxylate metabolism in an organism or community that the file does not name
Subsystem of SRR9220011.asm1 (Gibbons-Lab/2021_microbiome_course_data), a genome-scale metabolic model of an organism or community that the file does not name. It holds 5 reactions and 11 genes.
The model file names no subsystems; reactions are grouped by the subsystem or pathway that their identifiers have in BiGG, VMH, KEGG or MetaCyc, so a group may be only a fragment of its pathway.

1. 2-dehydro-3-deoxy-phosphogluconate aldolase (DDPGA), EC 4.1.3.16, 4.1.3.42
   4 Hydroxy 2 oxoglutarate ⇌ Glyoxylate + Pyruvate  (cytosol)
   Genes: k141_235_24 or k141_267_16

2. Glyoxylate oxidase (GLXO1)
   Glyoxylate + H2O + NAD+ → 2 H+ + NADH + Oxalate  (cytosol)
   Genes: k141_274_51

3. Glycolate oxidase (GLYCTO1), EC 1.1.3.15
   Glycolate + O2 → Glyoxylate + Hydrogen peroxide  (cytosol)
   Genes: k141_29_3 or (k141_29_4 and k141_29_5) or (k141_29_3 and k141_29_4 and k141_29_5)

4. (3R)-3-Hydroxybutanoyl-CoA hydro-lyase (HBCHLR), EC 4.2.1.55
   (R)-3-Hydroxybutyryl-CoA ⇌ Crotonoyl-CoA + H2O  (cytosol)
   Genes: k141_23_33 or k141_23_34 or k141_23_75

5. Tartronate semialdehyde reductase (NADP) (TRSARyr)
   2-Hydroxy-3-oxopropanoate + H+ + NADPH → (R)-Glycerate + NADP+  (cytosol)
   Genes: k141_254_5 or k141_85_27

Genes: k141_235_24, k141_267_16, k141_274_51, k141_29_3, k141_29_4, k141_29_5, k141_23_33, k141_23_34, k141_23_75, k141_254_5, k141_85_27